Transport Outer Membrane Porin in Escherichia coli W (part 1 of 2)
Subsystem of all_models_refined (auz107/DS_Lab), a genome-scale metabolic model of Escherichia coli W. It holds 255 reactions and 6 genes.

- R Propane 1 2 diol [extracellular space] <-> R Propane 1 2 diol [periplasm]. R Propane 1 2 diol transport via diffusion extracellular to periplasm, encoded by ECW_m0355 or ECW_m1039 or ECW_m1509 or ECW_m2416.
- S Propane 1 2 diol [extracellular space] <-> S Propane 1 2 diol [periplasm]. S Propane 1 2 diol transport via diffusion extracellular to periplasm, encoded by ECW_m0355 or ECW_m1039 or ECW_m1509 or ECW_m2416.
- 2' 3' Cyclic AMP [extracellular space] <-> 2' 3' Cyclic AMP [periplasm]. 23cAMP transport via diffusion extracellular to periplasm, encoded by ECW_m0355 or ECW_m1039 or ECW_m1509 or ECW_m2416.
- 2' 3' Cyclic CMP [extracellular space] <-> 2' 3' Cyclic CMP [periplasm]. 23cCMP transport via diffusion extracellular to periplasm, encoded by ECW_m0355 or ECW_m1039 or ECW_m1509 or ECW_m2416.
- 2' 3' Cyclic GMP [extracellular space] <-> 2' 3' Cyclic GMP [periplasm]. 23cGMP transport via diffusion extracellular to periplasm, encoded by ECW_m0355 or ECW_m1039 or ECW_m1509 or ECW_m2416.
- 2' 3' Cyclic UMP [extracellular space] <-> 2' 3' Cyclic UMP [periplasm]. 23cUMP transport via diffusion extracellular to periplasm, encoded by ECW_m0355 or ECW_m1039 or ECW_m1509 or ECW_m2416.
- 2 3 diaminopropionate [extracellular space] <-> 2 3 diaminopropionate [periplasm]. 2 3 diaminopropionate transport via diffusion, encoded by ECW_m0355 or ECW_m1039 or ECW_m1509 or ECW_m2416.
- meso 2 6 Diaminoheptanedioate [extracellular space] <-> meso 2 6 Diaminoheptanedioate [periplasm]. meso 2 6 Diaminoheptanedioate transport via diffusion extracellular to periplasm, encoded by ECW_m0355 or ECW_m1039 or ECW_m1509 or ECW_m2416.
- 3 4 Dihydroxyphenylacetaldehyde [extracellular space] <-> 3 4 Dihydroxyphenylacetaldehyde [periplasm]. dihydroxyphenylacetaldehyde transport via diffusion extracellular to periplasm, encoded by ECW_m0355 or ECW_m1039 or ECW_m1509 or ECW_m2416.
- 3' AMP [extracellular space] <-> 3' AMP [periplasm]. 3AMP transport via diffusion extracellular to periplasm, encoded by ECW_m0355 or ECW_m1039 or ECW_m1509 or ECW_m2416.
- 3' cmp [extracellular space] <-> 3' cmp [periplasm]. 3CMP transport via diffusion extracellular to periplasm, encoded by ECW_m0355 or ECW_m1039 or ECW_m1509 or ECW_m2416.
- 3' GMP [extracellular space] <-> 3' GMP [periplasm]. 3GMP transport via diffusion extracellular to periplasm, encoded by ECW_m0355 or ECW_m1509 or ECW_m2416 or ECW_m1039.
- L alanine D glutamate meso 2 6 diaminoheptanedioate [extracellular space] <-> L alanine D glutamate meso 2 6 diaminoheptanedioate [periplasm]. LalaDgluMdap tripeptide transport via diffusion extracellular to periplasm, encoded by ECW_m0355 or ECW_m1039 or ECW_m1509 or ECW_m2416.
- 3' UMP [extracellular space] <-> 3' UMP [periplasm]. 3UMP transport via diffusion extracellular to periplasm, encoded by ECW_m0355 or ECW_m1039 or ECW_m1509 or ECW_m2416.
- 4 Hydroxyphenylacetaldehyde [extracellular space] <-> 4 Hydroxyphenylacetaldehyde [periplasm]. 4 hydroxyphenylacetaldehyde transport via diffusion extracellular to periplasm, encoded by ECW_m0355 or ECW_m1039 or ECW_m1509 or ECW_m2416.
- L alanine D glutamate meso 2 6 diaminoheptanedioate D alanine [extracellular space] <-> L alanine D glutamate meso 2 6 diaminoheptanedioate D alanine [periplasm]. LalaDgluMdapDala pentapeptide transport via diffusion extracellular to periplasm, encoded by ECW_m0355 or ECW_m1039 or ECW_m1509 or ECW_m2416.
- 5 Dehydro D gluconate [extracellular space] <-> 5 Dehydro D gluconate [periplasm]. 5 Dehydro D gluconate transport via diffusion extracellular to periplasm, encoded by ECW_m0355 or ECW_m1509 or ECW_m1039 or ECW_m2416.
- 4 Aminobutanoate [extracellular space] <-> 4 Aminobutanoate [periplasm]. 4 aminobutyrate transport via diffusion extracellular to periplasm, encoded by ECW_m0355 or ECW_m1039 or ECW_m1509 or ECW_m2416.
- Acetoacetate [extracellular space] <-> Acetoacetate [periplasm]. acetoacetate transport via diffusion extracellular to periplasm, encoded by ECW_m0355 or ECW_m1039 or ECW_m1509 or ECW_m2416.
- Acetaldehyde [extracellular space] <-> Acetaldehyde [periplasm]. acetaldehyde transport via diffusion extracellular to periplasm, encoded by ECW_m0355 or ECW_m1039 or ECW_m1509 or ECW_m2416.
- N Acetyl D galactosamine 1 phosphate [extracellular space] <-> N Acetyl D galactosamine 1 phosphate [periplasm]. N acetyl D galactosamine 1 phosphate transport via diffusion extracellular to periplasm, encoded by ECW_m0355 or ECW_m1039 or ECW_m1509 or ECW_m2416.
- N Acetyl D galactosamine [extracellular space] <-> N Acetyl D galactosamine [periplasm]. N acetyl D galactosamine transport via diffusion extracellular to periplasm, encoded by ECW_m0355 or ECW_m1039 or ECW_m1509 or ECW_m2416.
- N Acetyl D glucosamine 1 phosphate [extracellular space] <-> N Acetyl D glucosamine 1 phosphate [periplasm]. N acetyl D glucosamine 1 phosphate transport via diffusion extracellular to periplasm, encoded by ECW_m0355 or ECW_m1039 or ECW_m1509 or ECW_m2416.
- N Acetyl D glucosamine [extracellular space] <-> N Acetyl D glucosamine [periplasm]. N Acetyl D glucosamine transport via diffusion extracellular to periplasm, encoded by ECW_m0355 or ECW_m1039 or ECW_m1509 or ECW_m2416.
- N Acetyl D mannosamine [extracellular space] <-> N Acetyl D mannosamine [periplasm]. N acetyl D mannosamine transport via diffusion extracellular to periplasm, encoded by ECW_m2416 or ECW_m0355 or ECW_m1039 or ECW_m1509.
- N Acetylmuramate [extracellular space] -> N Acetylmuramate [periplasm]. N acetylmuramate transport via diffusion extracellular to periplasm, encoded by ECW_m0355 or ECW_m1039 or ECW_m1509 or ECW_m2416.
- O Acetyl L serine [extracellular space] <-> O Acetyl L serine [periplasm]. O Acetyl L serine transport via diffusion extracellular to periplasm, encoded by ECW_m0355 or ECW_m1039 or ECW_m1509 or ECW_m2416.
- Acetate [extracellular space] <-> Acetate [periplasm]. Acetate transport via diffusion extracellular to periplasm, encoded by ECW_m0355 or ECW_m1039 or ECW_m1509 or ECW_m2416.
- Adenine [extracellular space] <-> Adenine [periplasm]. adenine transport via diffusion extracellular to periplasm, encoded by ECW_m0355 or ECW_m1039 or ECW_m1509 or ECW_m2416.
- Agmatine [extracellular space] <-> Agmatine [periplasm]. agmatine transport via diffusion extracellular to periplasm, encoded by ECW_m0355 or ECW_m1039 or ECW_m1509 or ECW_m2416.
- 2 Oxoglutarate [extracellular space] <-> 2 Oxoglutarate [periplasm]. alpha ketoglutarate transport via diffusion extracellular to periplasm, encoded by ECW_m0355 or ECW_m1039 or ECW_m1509 or ECW_m2416.
- D Alanyl D alanine [extracellular space] <-> D Alanyl D alanine [periplasm]. D alanyl D alanine DalaDala transport via diffusion extracellular to periplasm, encoded by ECW_m0355 or ECW_m1039 or ECW_m1509 or ECW_m2416.
- L Alanine [extracellular space] <-> L Alanine [periplasm]. L alanine transport via diffusion extracellular to periplasm, encoded by ECW_m0355 or ECW_m1039 or ECW_m1509 or ECW_m2416.
- Allantoin [extracellular space] <-> Allantoin [periplasm]. allantoin transport via diffusion extracellular to periplasm, encoded by ECW_m0355 or ECW_m1039 or ECW_m1509 or ECW_m2416.
- D Allose [extracellular space] <-> D Allose [periplasm]. Allose transport via diffusion extracellular to periplasm, encoded by ECW_m0355 or ECW_m1039 or ECW_m1509 or ECW_m2416.
- AMP [extracellular space] <-> AMP [periplasm]. AMP transport via diffusion extracellular to periplasm, encoded by ECW_m1039 or ECW_m1509 or ECW_m2416 or ECW_m0355.
- N Acetyl D glucosamine anhydrous N Acetylmuramic acid [extracellular space] <-> N Acetyl D glucosamine anhydrous N Acetylmuramic acid [periplasm]. GlcNAc anhMurNAc transport via diffusion extracellular to periplasm, encoded by ECW_m0355 or ECW_m1039 or ECW_m1509 or ECW_m2416.
- L Arabinose [extracellular space] <-> L Arabinose [periplasm]. L arabinose transport via diffusion extracellular to periplasm, encoded by ECW_m0355 or ECW_m1039 or ECW_m1509 or ECW_m2416.
- L Arginine [extracellular space] <-> L Arginine [periplasm]. L arginine transport via diffusion extracellular to periplasm, encoded by ECW_m0355 or ECW_m1039 or ECW_m1509 or ECW_m2416.
- L Ascorbate [extracellular space] <-> L Ascorbate [periplasm]. L ascorbate transport via diffusion extracellular to periplasm, encoded by ECW_m0355 or ECW_m1039 or ECW_m1509 or ECW_m2416.
- L Asparagine [extracellular space] <-> L Asparagine [periplasm]. L asparagine transport via diffusion extracellular to periplasm, encoded by ECW_m0355 or ECW_m1039 or ECW_m1509 or ECW_m2416.
- arsenite [extracellular space] <-> arsenite [periplasm]. arsenite transport via diffusion extracellular to periplasm, encoded by ECW_m0355 or ECW_m1039 or ECW_m1509 or ECW_m2416.
- L Aspartate [extracellular space] <-> L Aspartate [periplasm]. L aspartate transport via diffusion extracellular to periplasm, encoded by ECW_m0355 or ECW_m1039 or ECW_m1509 or ECW_m2416.
- beta Alanine [extracellular space] <-> beta Alanine [periplasm]. beta alanine transport via diffusion extracellular to periplasm, encoded by ECW_m0355 or ECW_m1039 or ECW_m1509 or ECW_m2416.
- butanesulfonate [extracellular space] <-> butanesulfonate [periplasm]. butanesulfonate transport via diffusion extracellular to periplasm, encoded by ECW_m0355 or ECW_m1039 or ECW_m1509 or ECW_m2416.
- Butyrate n C4 0 [extracellular space] <-> Butyrate n C4 0 [periplasm]. Butyrate transport via diffusion extracellular to periplasm, encoded by ECW_m0355 or ECW_m1039 or ECW_m1509 or ECW_m2416.
- Calcium [extracellular space] <-> Calcium [periplasm]. calcium Ca2 transport via diffusion extracellular to periplasm (EC 3.6.3.8), encoded by ECW_m0355 or ECW_m1039 or ECW_m1509 or ECW_m2416.
- Cadmium [extracellular space] <-> Cadmium [periplasm]. cadmium Cd2 transport via diffusion extracellular to periplasm, encoded by ECW_m0355 or ECW_m1039 or ECW_m1509 or ECW_m2416.
- Cys Gly [extracellular space] <-> Cys Gly [periplasm]. L Cysteinylglycine transport via diffusion extracellular to periplasm, encoded by ECW_m0355 or ECW_m1039 or ECW_m1509 or ECW_m2416.
- Choline [extracellular space] <-> Choline [periplasm]. choline transport via diffusion extracellular to periplasm, encoded by ECW_m0355 or ECW_m1039 or ECW_m1509 or ECW_m2416.
- Citrate [extracellular space] <-> Citrate [periplasm]. citrate transport via diffusion extracellular to periplasm, encoded by ECW_m0355 or ECW_m1039 or ECW_m1509 or ECW_m2416.
- Chloride [extracellular space] <-> Chloride [periplasm]. chloride Cl 1 transport via diffusion extracellular to periplasm, encoded by ECW_m0355 or ECW_m1039 or ECW_m1509 or ECW_m2416.
- CMP [extracellular space] <-> CMP [periplasm]. CMP transport via diffusion extracellular to periplasm, encoded by ECW_m0355 or ECW_m1039 or ECW_m1509 or ECW_m2416.
- CO2 [extracellular space] <-> CO2 [periplasm]. CO2 transport via diffusion extracellular to periplasm, encoded by ECW_m0355 or ECW_m1039 or ECW_m1509 or ECW_m2416.
- Co2+ [extracellular space] <-> Co2+ [periplasm]. cobalt Co2 transport via diffusion extracellular to periplasm, encoded by ECW_m0355 or ECW_m1039 or ECW_m1509 or ECW_m2416.
- L Carnitine [extracellular space] <-> L Carnitine [periplasm]. L carnitine transport via diffusion extracellular to periplasm, encoded by ECW_m0355 or ECW_m1039 or ECW_m1509 or ECW_m2416.
- Cytosine [extracellular space] <-> Cytosine [periplasm]. cytosine transport via diffusion extracellular to periplasm, encoded by ECW_m0355 or ECW_m1039 or ECW_m1509 or ECW_m2416.
- Cu2+ [extracellular space] <-> Cu2+ [periplasm]. copper Cu2 transport via diffusion extracellular to periplasm, encoded by ECW_m2416 or ECW_m0355 or ECW_m1039 or ECW_m1509.
- Cu+ [extracellular space] <-> Cu+ [periplasm]. copper Cu1 transport via diffusion extracellular to periplasm, encoded by ECW_m0355 or ECW_m1039 or ECW_m1509 or ECW_m2416.
- Hydrogen cyanide CHN [extracellular space] <-> Hydrogen cyanide CHN [periplasm]. Cyanide transport via diffusion extracellular to periplasm, encoded by ECW_m0355 or ECW_m1039 or ECW_m1509 or ECW_m2416.
- Cyanate CNO [extracellular space] <-> Cyanate CNO [periplasm]. Cyanate transport via diffusion extracellular to periplasm, encoded by ECW_m0355 or ECW_m1039 or ECW_m1509 or ECW_m2416.
- D Cysteine [extracellular space] <-> D Cysteine [periplasm]. D cysteine transport via diffusion extracellular to periplasm, encoded by ECW_m0355 or ECW_m1039 or ECW_m1509 or ECW_m2416.
- L Cysteine [extracellular space] <-> L Cysteine [periplasm]. L cysteine transport via diffusion extracellular to periplasm, encoded by ECW_m0355 or ECW_m1039 or ECW_m1509 or ECW_m2416.
- Cytidine [extracellular space] <-> Cytidine [periplasm]. cytidine transport via diffusion extracellular to periplasm, encoded by ECW_m0355 or ECW_m1039 or ECW_m1509 or ECW_m2416.
- D Alanine [extracellular space] <-> D Alanine [periplasm]. D Alanine transport via diffusion extracellular to periplasm, encoded by ECW_m0355 or ECW_m1039 or ECW_m1509 or ECW_m2416.
- dAMP [extracellular space] <-> dAMP [periplasm]. dAMP transport via diffusion extracellular to periplasm, encoded by ECW_m0355 or ECW_m1039 or ECW_m1509 or ECW_m2416.
- 1 5 Diaminopentane [extracellular space] <-> 1 5 Diaminopentane [periplasm]. 1 5 Diaminopentane transport via diffusion extracellular to periplasm, encoded by ECW_m0355 or ECW_m1039 or ECW_m1509 or ECW_m2416.
- Decanoate n C10 0 [extracellular space] <-> Decanoate n C10 0 [periplasm]. Decanoate transport via diffusion extracellular to periplasm, encoded by ECW_m0355 or ECW_m1039 or ECW_m1509 or ECW_m2416.
- dCMP [extracellular space] <-> dCMP [periplasm]. dCMP transport via diffusion extracellular to periplasm, encoded by ECW_m0355 or ECW_m1039 or ECW_m1509 or ECW_m2416.
- 2 Dehydro 3 deoxy D gluconate [extracellular space] <-> 2 Dehydro 3 deoxy D gluconate [periplasm]. 2 dehydro 3 deoxy D gluconate transport via diffusion extracellular to periplasm, encoded by ECW_m0355 or ECW_m1039 or ECW_m1509 or ECW_m2416.
- dGMP [extracellular space] <-> dGMP [periplasm]. dGMP transport via diffusion extracellular to periplasm, encoded by ECW_m0355 or ECW_m1039 or ECW_m1509 or ECW_m2416.
- Deoxyguanosine [extracellular space] <-> Deoxyguanosine [periplasm]. deoxyguanosine transport via diffusion extracellular to periplasm, encoded by ECW_m0355 or ECW_m1039 or ECW_m1509 or ECW_m2416.
- Dihydroxyacetone [extracellular space] <-> Dihydroxyacetone [periplasm]. Dihydroxyacetone transport via diffusion extracellular to periplasm, encoded by ECW_m0355 or ECW_m1039 or ECW_m1509 or ECW_m2416.
- dIMP [extracellular space] <-> dIMP [periplasm]. dIMP transport via diffusion extracellular to periplasm, encoded by ECW_m0355 or ECW_m1039 or ECW_m1509 or ECW_m2416.
- Deoxyinosine [extracellular space] <-> Deoxyinosine [periplasm]. deoxyinosine transport via diffusion extracellular to periplasm, encoded by ECW_m0355 or ECW_m1039 or ECW_m1509 or ECW_m2416.
- Dimethyl sulfoxide [extracellular space] <-> Dimethyl sulfoxide [periplasm]. Dimethyl sulfoxide transport via diffusion extracellular to periplasm, encoded by ECW_m0355 or ECW_m1039 or ECW_m1509 or ECW_m2416.
- Dimethyl sulfide [extracellular space] <-> Dimethyl sulfide [periplasm]. Dimethyl sulfide transport via diffusion extracellular to periplasm, encoded by ECW_m0355 or ECW_m1039 or ECW_m1509 or ECW_m2416.
- Dopamine [extracellular space] <-> Dopamine [periplasm]. dopamine transport via diffusion extracellular to periplasm, encoded by ECW_m0355 or ECW_m1039 or ECW_m1509 or ECW_m2416.
- dTMP [extracellular space] <-> dTMP [periplasm]. dTMP transport via diffusion extracellular to periplasm, encoded by ECW_m0355 or ECW_m1039 or ECW_m1509 or ECW_m2416.
- dUMP [extracellular space] <-> dUMP [periplasm]. dUMP transport via diffusion extracellular to periplasm, encoded by ECW_m0355 or ECW_m1039 or ECW_m1509 or ECW_m2416.
- D Lactate [extracellular space] <-> D Lactate [periplasm]. D lactate transport via diffusion extracellular to periplasm, encoded by ECW_m0355 or ECW_m1039 or ECW_m1509 or ECW_m2416.
- Ethanolamine [extracellular space] <-> Ethanolamine [periplasm]. ethanolamine transport via diffusion extracellular, encoded by ECW_m0355 or ECW_m1039 or ECW_m1509 or ECW_m2416.
- ethanesulfonate [extracellular space] <-> ethanesulfonate [periplasm]. ethanesulfonate transport via diffusion extracellular to periplasm, encoded by ECW_m0355 or ECW_m1039 or ECW_m1509 or ECW_m2416.
- Ethanol [extracellular space] <-> Ethanol [periplasm]. ethanol transport via diffusion extracellular to periplasm, encoded by ECW_m0355 or ECW_m1039 or ECW_m1509 or ECW_m2416.
- D Fructose 6 phosphate [extracellular space] <-> D Fructose 6 phosphate [periplasm]. fructose 6 phosphate transport via diffusion extracellular to periplasm, encoded by ECW_m0355 or ECW_m1039 or ECW_m1509 or ECW_m2416.
- Formaldehyde [extracellular space] <-> Formaldehyde [periplasm]. formaldehyde transport via diffusion extracellular to periplasm, encoded by ECW_m0355 or ECW_m1039 or ECW_m1509 or ECW_m2416.
- Fe2+ [extracellular space] <-> Fe2+ [periplasm]. iron II transport via diffusion extracellular to periplasm, encoded by ECW_m0355 or ECW_m1039 or ECW_m1509 or ECW_m2416.
- Fe3+ [extracellular space] <-> Fe3+ [periplasm]. iron III transport via diffusion extracellular to periplasm, encoded by ECW_m0355 or ECW_m1039 or ECW_m1509 or ECW_m2416.
- Formate [extracellular space] <-> Formate [periplasm]. formate transport via diffusion extracellular to periplasm, encoded by ECW_m0355 or ECW_m1039 or ECW_m1509 or ECW_m2416.
- fructoselysine [extracellular space] <-> fructoselysine [periplasm]. fructoselysine transporter via diffusion extracellular, encoded by ECW_m0355 or ECW_m1039 or ECW_m1509 or ECW_m2416.
- D Fructuronate [extracellular space] <-> D Fructuronate [periplasm]. D fructuronate transport via diffusion extracellular, encoded by ECW_m0355 or ECW_m1039 or ECW_m1509 or ECW_m2416.
- D Fructose [extracellular space] <-> D Fructose [periplasm]. D fructose transport via diffusion extracellular to periplasm, encoded by ECW_m0355 or ECW_m1039 or ECW_m1509 or ECW_m2416.
- L Fucose [extracellular space] <-> L Fucose [periplasm]. L fucose transport via diffusion extracellular to periplasm, encoded by ECW_m0355 or ECW_m1039 or ECW_m1509 or ECW_m2416.
- Fumarate [extracellular space] <-> Fumarate [periplasm]. Fumarate transport via diffusion extracellular to periplasm, encoded by ECW_m0355 or ECW_m1039 or ECW_m1509 or ECW_m2416.
- D Glucose 1 phosphate [extracellular space] <-> D Glucose 1 phosphate [periplasm]. D glucose 1 phosphate transport via diffusion, encoded by ECW_m0355 or ECW_m1039 or ECW_m1509 or ECW_m2416.
- sn Glycero 3 phosphocholine [extracellular space] <-> sn Glycero 3 phosphocholine [periplasm]. glycero 3 phosphocholine transport via diffusion extracellular to periplasm, encoded by ECW_m0355 or ECW_m1039 or ECW_m1509 or ECW_m2416.
- sn Glycero 3 phosphoethanolamine [extracellular space] <-> sn Glycero 3 phosphoethanolamine [periplasm]. glycero 3 phosphoethanolamine transport via diffusion extracellular to periplasm, encoded by ECW_m0355 or ECW_m1039 or ECW_m1509 or ECW_m2416.
- Glycerophosphoglycerol [extracellular space] <-> Glycerophosphoglycerol [periplasm]. glycerophoglycerol transport via diffusion extracellular to periplasm, encoded by ECW_m0355 or ECW_m1039 or ECW_m1509 or ECW_m2416.
- sn Glycero 3 phospho 1 inositol [extracellular space] <-> sn Glycero 3 phospho 1 inositol [periplasm]. glycero 3 phospho 1 inositol transport via diffusion extracellular to periplasm, encoded by ECW_m0355 or ECW_m1039 or ECW_m1509 or ECW_m2416.
- Glycerophosphoserine [extracellular space] <-> Glycerophosphoserine [periplasm]. glycerophosphserine transport via diffusion extracellular to periplasm, encoded by ECW_m0355 or ECW_m1039 or ECW_m1509 or ECW_m2416.
- D Glucose 6 phosphate [extracellular space] <-> D Glucose 6 phosphate [periplasm]. glucose 6 phosphate transport via diffusion extracellular to periplasm, encoded by ECW_m0355 or ECW_m1039 or ECW_m1509 or ECW_m2416.
- alpha D Galactose 1 phosphate [extracellular space] <-> alpha D Galactose 1 phosphate [periplasm]. D galactose 1 phosphate transport via diffusion extracellular to periplasm, encoded by ECW_m0355 or ECW_m1039 or ECW_m1509 or ECW_m2416.
- beta D Galactose [extracellular space] <-> beta D Galactose [periplasm]. beta D galactose transport via diffusion extracellular to periplasm, encoded by ECW_m0355 or ECW_m1039 or ECW_m1509 or ECW_m2416.
- L Galactonate [extracellular space] <-> L Galactonate [periplasm]. L galactonate transport via diffusion extracellular to periplasm, encoded by ECW_m2416 or ECW_m1509 or ECW_m1039 or ECW_m0355.
- D Galactonate [extracellular space] <-> D Galactonate [periplasm]. D galactonate transport via diffusion extracellular to periplasm, encoded by ECW_m0355 or ECW_m1039 or ECW_m1509 or ECW_m2416.
- D Galactarate [extracellular space] <-> D Galactarate [periplasm]. D galactarte transport via diffusion extracellular to periplasm, encoded by ECW_m0355 or ECW_m1039 or ECW_m1509 or ECW_m2416.
- Galactitol [extracellular space] <-> Galactitol [periplasm]. Galactitol transport via diffusion extracellular to periplasm, encoded by ECW_m0355 or ECW_m1039 or ECW_m1509 or ECW_m2416.
- D Galacturonate [extracellular space] <-> D Galacturonate [periplasm]. D galacturonate transport via diffusion extracellular to periplasm, encoded by ECW_m0355 or ECW_m1039 or ECW_m1509 or ECW_m2416.
- D Galactose [extracellular space] <-> D Galactose [periplasm]. D galactose transport via diffusion extracellular to periplasm, encoded by ECW_m0355 or ECW_m1039 or ECW_m1509 or ECW_m2416.
- D Glucosamine 6 phosphate [extracellular space] <-> D Glucosamine 6 phosphate [periplasm]. D glucosamine 6 phosphate transport via diffusion extracellular to periplasm, encoded by ECW_m0355 or ECW_m1039 or ECW_m1509 or ECW_m2416.
- D Glucosamine [extracellular space] <-> D Glucosamine [periplasm]. D glucosamine transport via diffusion extracellular to periplasm, encoded by ECW_m0355 or ECW_m1039 or ECW_m1509 or ECW_m2416.
- gamma butyrobetaine [extracellular space] <-> gamma butyrobetaine [periplasm]. gamma butyrobetaine transport via diffusion extracellular to periplasm, encoded by ECW_m0355 or ECW_m1039 or ECW_m1509 or ECW_m2416.
- GDP [extracellular space] <-> GDP [periplasm]. GDP transport via diffusion extracellular to periplasm, encoded by ECW_m0355 or ECW_m1509 or ECW_m2416 or ECW_m1039.
- D Gluconate [extracellular space] <-> D Gluconate [periplasm]. D gluconate transport via diffusion extracellular to periplasm, encoded by ECW_m0355 or ECW_m1039 or ECW_m1509 or ECW_m2416.
- D Glucarate [extracellular space] <-> D Glucarate [periplasm]. D glucarate transport via diffusion extracellular to periplasm, encoded by ECW_m0355 or ECW_m1039 or ECW_m1509 or ECW_m2416.
- D Glucuronate 1 phosphate [extracellular space] <-> D Glucuronate 1 phosphate [periplasm]. D glucuronate 1 phosphate transport via diffusion extracellular to periplasm, encoded by ECW_m0355 or ECW_m1039 or ECW_m1509 or ECW_m2416.
- D Glucuronate [extracellular space] <-> D Glucuronate [periplasm]. D glucuronat transport via diffusion extracellular to periplasm, encoded by ECW_m0355 or ECW_m1039 or ECW_m1509 or ECW_m2416.
- D Glucose [extracellular space] <-> D Glucose [periplasm]. glucose transport via diffusion extracellular to periplasm, encoded by ECW_m0355 or ECW_m1039 or ECW_m1509 or ECW_m2416.
- L Glutamine [extracellular space] <-> L Glutamine [periplasm]. L glutamine transport via diffusion extracellular to periplasm, encoded by ECW_m1039 or ECW_m1509 or ECW_m2416 or ECW_m0355.
- L Glutamate [extracellular space] <-> L Glutamate [periplasm]. L glutamate transport via diffusion extracellular to periplasm, encoded by ECW_m0355 or ECW_m1039 or ECW_m1509 or ECW_m2416.
- D Glyceraldehyde [extracellular space] <-> D Glyceraldehyde [periplasm]. Glyceraldehyde transport via diffusion extracellular to periplasm, encoded by ECW_m0355 or ECW_m1039 or ECW_m1509 or ECW_m2416.
- Glycine betaine [extracellular space] <-> Glycine betaine [periplasm]. Glycine betaine transport via diffusion extracellular to periplasm, encoded by ECW_m0355 or ECW_m1039 or ECW_m1509 or ECW_m2416.
- Glycerol 2 phosphate [extracellular space] <-> Glycerol 2 phosphate [periplasm]. Glycerol 2 phosphate transport via diffusion extracellular to periplasm, encoded by ECW_m0355 or ECW_m1039 or ECW_m1509 or ECW_m2416.
- Glycerol 3 phosphate [extracellular space] <-> Glycerol 3 phosphate [periplasm]. Glycerol 3 phosphate transport via diffusion extracellular to periplasm, encoded by ECW_m0355 or ECW_m1039 or ECW_m1509 or ECW_m2416.